A KEGG organism pathway
Organism: Klebsiella pneumoniae subsp. pneumoniae KPR0928 (Prokaryotes > Bacteria > Enterobacteria > Klebsiella)
Genes are placed on KEGG's reference pathway by orthology. The organism may not use every step.

[Interactions and regulation (reference wiring, genes placed by orthology)]
- Orthophosphate is linked to phoR (relation type not given).
- phoR activates KPR0928_05320 [phoB] by phosphorylation.
- KPR0928_05320 [phoB] induces expression of KPR0928_05255 [ALP].
- Nitrate/Nitrite is linked to KPR0928_15790 [narX] (relation type not given).
- KPR0928_15790 [narX] activates KPR0928_15795 [narL] by phosphorylation.
- KPR0928_15795 [narL] represses expression of KPR0928_02075 [frdA], KPR0928_02070 [frdB], KPR0928_02065 [frdC] and KPR0928_02060 [frdD].
- KPR0928_15795 [narL] induces expression of narZ, narH, KPR0928_14085 [narJ]/KPR0928_15770 [narJ], narI, KPR0928_14005 [fdnG]/KPR0928_14010 [fdnG], KPR0928_14000 [fdnH] and KPR0928_13995 [fdnI].
- Magnesium cation is linked to KPR0928_10195 [phoQ] (relation type not given).
- KPR0928_10195 [phoQ] activates KPR0928_10200 [phoP] by phosphorylation.
- KPR0928_10200 [phoP] induces expression of KPR0928_10600 [phoN].
- Polymyxin B is linked to KPR0928_10195 [phoQ] (relation type not given).
- Potassium cation is linked to envZ (relation type not given).
- envZ activates ompR by phosphorylation.
- ompR induces expression of KPR0928_18090 [ompC] and KPR0928_09105 [ompF].
- D-Glucose 6-phosphate is linked to KPR0928_07220 [uhpC]/KPR0928_25555 [uhpC] (relation type not given).
- KPR0928_07220 [uhpC]/KPR0928_25555 [uhpC] activates KPR0928_25560 [uhpB].
- KPR0928_25560 [uhpB] activates KPR0928_21120 [uhpA]/KPR0928_25565 [uhpA] by phosphorylation.
- KPR0928_21120 [uhpA]/KPR0928_25565 [uhpA] induces expression of uhpT.
- KPR0928_12125 [rstB] activates KPR0928_12135 [rstA] by phosphorylation.
- cpxA activates KPR0928_00375 [cpxR] by phosphorylation.
- KPR0928_00375 [cpxR] induces expression of KPR0928_04540 [degP] and KPR0928_22715 [mzrA].
- KPR0928_22715 [mzrA] activates envZ.
- KPR0928_03615 [creC] activates KPR0928_03610 [creB] by phosphorylation.
- D-Glucose is linked to the complex of KPR0928_18105 [rcsC] + rcsF (relation type not given).
- The complex of KPR0928_18105 [rcsC] + rcsF activates KPR0928_18095 [rcsD] by phosphorylation.
- KPR0928_18095 [rcsD] activates the complex of rcsA + KPR0928_18100 [rcsB] by phosphorylation.
- KPR0928_16815 [sdiA] activates sirA.
- KPR0928_19915 [csrA] induces expression of KPR0928_20420 [barA].
- KPR0928_20420 [barA] activates sirA by phosphorylation.
- Fe3+ is linked to KPR0928_08095 [basS] (relation type not given).
- KPR0928_08095 [basS] activates KPR0928_08100 [basR] by phosphorylation.
- KPR0928_08100 [basR] induces expression of KPR0928_24415 [arnB].
- Copper is linked to KPR0928_03005 [cusS] (relation type not given).
- KPR0928_03005 [cusS] activates KPR0928_03000 [cusR] by phosphorylation.
- KPR0928_03000 [cusR] induces expression of KPR0928_02995 [cusC], KPR0928_02990 [cusF], KPR0928_02985 [cusB] and KPR0928_02980 [cusA].
- KPR0928_17560 [baeS] activates KPR0928_17565 [baeR] by phosphorylation.
- KPR0928_17565 [baeR] induces expression of KPR0928_17555 [mdtD] and KPR0928_18925 [acrD].
- KPR0928_17565 [baeR] represses expression of KPR0928_17540 [mdtA], KPR0928_17545 [mdtB] and KPR0928_17550 [mdtC].
- KPR0928_22485 [evgS] activates KPR0928_22470 [evgA] by phosphorylation.
- L-Noradrenaline/L-Adrenaline activates KPR0928_22265 [qseC].
- KPR0928_22265 [qseC] activates KPR0928_22260 [qseB] by phosphorylation.
- Potassium cation activates KPR0928_07655 [kdpD].
- KPR0928_07655 [kdpD] activates KPR0928_07650 [kdpE] by phosphorylation.
- KPR0928_07650 [kdpE] induces expression of KPR0928_07670 [kdpA], KPR0928_07665 [kdpB] and KPR0928_07660 [kdpC].
- Ubiquinone/Menaquinone/2-Demethylmenaquinone inhibits KPR0928_23200 [arcB].
- KPR0928_23200 [arcB] activates KPR0928_03625 [arcA] by phosphorylation.
- KPR0928_04560 [glnD] activates KPR0928_19285 [glnB].
- KPR0928_19285 [glnB] activates glnL.
- glnL activates glnG by phosphorylation.
- glnG induces expression of glnA.
- Zinc cation/Lead is linked to KPR0928_01210 [zraS] (relation type not given).
- KPR0928_01210 [zraS] activates KPR0928_01215 [zraR] by phosphorylation.
- KPR0928_01215 [zraR] induces expression of zraP.
- Nitrogen is linked to glnL (relation type not given).
- KPR0928_13270 [pgtC] activates KPR0928_13265 [pgtB].
- KPR0928_13265 [pgtB] activates KPR0928_13260 [pgtA] by phosphorylation.
- KPR0928_13260 [pgtA] induces expression of KPR0928_13275 [pgtP].
- L-Noradrenaline/L-Adrenaline is linked to KPR0928_22265 [qseC] (relation type not given).
- KPR0928_22265 [qseC] indirectly activates KPR0928_19300 [glrK].
- KPR0928_19300 [glrK] activates the complex of KPR0928_19290 [glrR] + KPR0928_23165 [rpoN] by phosphorylation.
- Citrate is linked to KPR0928_03770 [dpiB]/KPR0928_03900 [dpiB] (relation type not given).
- KPR0928_03770 [dpiB]/KPR0928_03900 [dpiB] activates dpiA by phosphorylation.
- dpiA induces expression of KPR0928_03795 [citC], KPR0928_03800 [citD], KPR0928_03805 [citE], KPR0928_03810 [citF], KPR0928_03915 [citX] and KPR0928_03815 [citG].
- Fumarate is linked to KPR0928_12285 [dcuS] (relation type not given).
- KPR0928_12285 [dcuS] activates KPR0928_12280 [dcuR] by phosphorylation.
- KPR0928_12280 [dcuR] induces expression of KPR0928_01120 [dcuB].
- Pyruvate activates KPR0928_17725 [btsS].
- KPR0928_17725 [btsS] activates KPR0928_17720 [btsR] by phosphorylation.
- KPR0928_17720 [btsR] induces expression of KPR0928_03195 [btsT].
- Pyruvate activates KPR0928_18585 [pyrS].
- KPR0928_18585 [pyrS] activates KPR0928_18590 [pyrR] by phosphorylation.
- KPR0928_18590 [pyrR] induces expression of KPR0928_13420 [oxlT]/KPR0928_24715 [oxlT].

[Genes]
- phoR (KPR0928_05325): phosphate regulon sensor protein [K07636; EC 2.7.13.3]
- KPR0928_05320: transcriptional regulator PhoB [K07657]
- KPR0928_05255: alkaline phosphatase [K01077; EC 3.1.3.1]
- KPR0928_25835: phosphate ABC transporter substrate-binding protein [K02040]
- KPR0928_10195: sensor protein PhoQ [K07637; EC 2.7.13.3]
- KPR0928_10200: transcriptional regulator [K07660]
- KPR0928_10600: acid phosphatase [K09474; EC 3.1.3.2]
- envZ (KPR0928_24040): osmolarity sensor protein [K07638; EC 2.7.13.3]
- ompR (KPR0928_24045): osmolarity response regulator [K07659]
- KPR0928_18090: membrane protein [K09475]
- KPR0928_09105: membrane protein [K09476]
- cpxA (KPR0928_00370): two-component sensor protein [K07640; EC 2.7.13.3]
- KPR0928_00375: transcriptional regulator [K07662]
- KPR0928_22715: EnvZ/OmpR regulon moderator [K25864]
- KPR0928_12125: sensor protein RstB [K07639; EC 2.7.13.3]
- KPR0928_12135: transcriptional regulator [K07661]
- KPR0928_04540: serine endoprotease [K04771; EC 3.4.21.107]
- KPR0928_03615: histidine kinase [K07641; EC 2.7.13.3]
- KPR0928_03610: transcriptional regulator [K07663]
- KPR0928_17560: histidine kinase [K07642; EC 2.7.13.3]
- KPR0928_17565: transcriptional regulator [K07664]
- KPR0928_17540: multidrug transporter [K07799]
- KPR0928_17545: multidrug transporter [K07788]
- KPR0928_17550: multidrug transporter [K07789]
- KPR0928_17555: transporter [K18326]
- KPR0928_18925: multidrug transporter [K18324]
- KPR0928_08095: sensor protein BasS/PmrB [K07643; EC 2.7.13.3]
- KPR0928_08100: transcriptional regulator [K07771]
- KPR0928_24415: UDP-4-amino-4-deoxy-L-arabinose-oxoglutarate aminotransferase [K07806; EC 2.6.1.87]
- KPR0928_03005: histidine kinase [K07644; EC 2.7.13.3]
- KPR0928_03000: transcriptional regulator [K07665]
- KPR0928_02995: copper transporter [K07796]
- KPR0928_02990: copper-binding protein [K07810]
- KPR0928_02985: copper resistance protein [K07798]
- KPR0928_02980: cation transporter [K07787]
- KPR0928_06425: hydroxyisourate hydrolase [K07127; EC 3.5.2.17]
- KPR0928_12975: 5-hydroxyisourate hydrolase [K07127; EC 3.5.2.17]
- KPR0928_23365: TMAO/DMSO reductase [K07147; EC 1.8.-.-]
- KPR0928_23370: sulfite oxidase subunit YedZ [K17247]
- KPR0928_22265: sensor protein QseC [K07645; EC 2.7.13.3]
- KPR0928_22260: transcriptional regulator [K07666]
- KPR0928_07655: sensor protein KdpD [K07646; EC 2.7.13.3]
- KPR0928_07650: transcriptional regulator [K07667]
- KPR0928_07670: potassium-transporting ATPase subunit A [K01546]
- KPR0928_07665: potassium-transporting ATPase subunit B [K01547; EC 7.2.2.6]
- KPR0928_07660: potassium-transporting ATPase subunit C [K01548]
- KPR0928_23200: aerobic respiration control sensor protein ArcB [K07648; EC 2.7.13.3]
- KPR0928_03625: TorR family transcriptional regulator [K07773]
- dnaA (KPR0928_25735): chromosomal replication initiation protein [K02313]
- KPR0928_01530: outer membrane receptor protein [K19611]
- KPR0928_07080: outer membrane receptor protein [K19611]
- KPR0928_10790: outer membrane receptor protein [K19611]
- KPR0928_03770: histidine kinase [K07700; EC 2.7.13.3]
- KPR0928_03900: histidine kinase [K07700; EC 2.7.13.3]
- dpiA (KPR0928_03765): two-component response regulator DpiA [K07702]
- dpiA (KPR0928_03895): two-component response regulator DpiA [K07702]
- KPR0928_03795: [citrate [pro-3S]-lyase] ligase [K01910; EC 6.2.1.22]
- KPR0928_03800: citrate lyase subunit gamma [K01646]
- KPR0928_03805: citrate lyase subunit beta [K01644; EC 4.1.3.34]
- KPR0928_03810: citrate lyase subunit alpha [K01643; EC 2.8.3.10]
- KPR0928_03915: apo-citrate lyase phosphoribosyl-dephospho-CoA transferase [K05964; EC 2.7.7.61]
- KPR0928_03815: 2-(5'-triphosphoribosyl)-3'-dephospho CoA synthase [K05966; EC 2.4.2.52]
- KPR0928_12285: histidine kinase [K07701; EC 2.7.13.3]
- KPR0928_12280: transcriptional regulator [K07703]
- KPR0928_01120: C4-dicarboxylate transporter [K07792]
- KPR0928_13915: NAD-dependent malic enzyme [K00027; EC 1.1.1.38]
- KPR0928_17725: histidine kinase [K27882; EC 2.7.13.3]
- KPR0928_17720: two-component response-regulatory protein YehT [K27883]
- KPR0928_03195: carbon starvation protein A [K23676]
- KPR0928_18585: membrane protein [K27884; EC 2.7.13.3]
- KPR0928_18590: LytTR family transcriptional regulator [K27885]
- KPR0928_13420: MFS transporter [K08177]
- KPR0928_24715: membrane protein [K08177]
- KPR0928_15790: nitrate/nitrite sensor protein NarX [K07673; EC 2.7.13.3]
- KPR0928_15795: transcriptional regulator NarL [K07684]
- narZ (KPR0928_14075): nitrate reductase [K00370; EC 1.7.5.1, 1.7.99.-]
- narZ (KPR0928_15780): nitrate reductase [K00370; EC 1.7.5.1, 1.7.99.-]
- narH (KPR0928_14080): nitrate reductase [K00371; EC 1.7.5.1, 1.7.99.-]
- narH (KPR0928_15775): nitrate reductase [K00371; EC 1.7.5.1, 1.7.99.-]
- narI (KPR0928_14090): nitrate reductase [K00374; EC 1.7.5.1, 1.7.99.-]
- narI (KPR0928_15765): nitrate reductase [K00374; EC 1.7.5.1, 1.7.99.-]
- KPR0928_14085: nitrate reductase [K00373]
- KPR0928_15770: nitrate reductase [K00373]
- KPR0928_14005: formate dehydrogenase [K08348; EC 1.17.5.3]
- KPR0928_14010: sulfate ABC transporter substrate-binding protein [K08348; EC 1.17.5.3]
- KPR0928_14000: formate dehydrogenase [K08349]
- KPR0928_13995: formate dehydrogenase [K08350]
- KPR0928_02075: fumarate reductase [K00244; EC 1.3.5.1]
- KPR0928_02070: fumarate reductase [K00245; EC 1.3.5.1]
- KPR0928_02065: fumarate reductase [K00246]
- KPR0928_02060: fumarate reductase [K00247]
- KPR0928_07220: membrane protein [K07783]
- KPR0928_25555: regulatory protein UhpC [K07783]
- KPR0928_25560: histidine kinase [K07675; EC 2.7.13.3]
- KPR0928_21120: LuxR family transcriptional regulator [K07686]
- KPR0928_25565: transcriptional regulator [K07686]
- uhpT (KPR0928_25550): sugar phosphate antiporter [K07784]
- rcsF (KPR0928_04710): membrane protein [K06080]
- KPR0928_18105: histidine kinase [K07677; EC 2.7.13.3]
- KPR0928_18095: hypothetical protein [K07676; EC 2.7.13.3]
- rcsA (KPR0928_16850): capsule biosynthesis protein CapA [K07781]
- KPR0928_18100: transcriptional regulator [K07687]
- KPR0928_20420: histidine kinase [K07678; EC 2.7.13.3]
- sirA (KPR0928_16805): response regulator [K07689]
- KPR0928_16815: LuxR family transcriptional regulator [K07782]
- KPR0928_19915: carbon storage regulator [K03563]
- KPR0928_22485: histidine kinase [K07679; EC 2.7.13.3]
- KPR0928_22470: transcriptional regulator [K07690]
- KPR0928_01650: fimbrial assembly protein [K07346]
- KPR0928_02005: fimbrial protein [K07346]
- KPR0928_13005: fimbrial protein [K07346]
- KPR0928_19690: pilus assembly protein [K07346]
- KPR0928_19715: fimbrial assembly protein [K07346]
- KPR0928_21210: molecular chaperone FimC [K07346]
- KPR0928_01655: membrane protein [K07347]
- KPR0928_02000: fimbrial assembly protein [K07347]
- KPR0928_06460: membrane protein [K07347]
- KPR0928_13000: fimbrial protein [K07347]
- KPR0928_19695: membrane protein [K07347]
- KPR0928_19710: export and assembly usher protein of type 1 fimbriae [K07347]
- KPR0928_21140: fimbrial protein [K07347]
- KPR0928_21215: fimbrial protein [K07347]
- KPR0928_04560: protein-PII uridylyltransferase [K00990; EC 2.7.7.59]
- KPR0928_19285: nitrogen regulatory protein P-II 1 [K04751]
- glnL (KPR0928_00150): nitrogen regulation protein NR(II) [K07708; EC 2.7.13.3]
- glnG (KPR0928_00145): nitrogen regulation protein NR(I) [K07712]
- glnA (KPR0928_00155): glutamine synthetase [K01915; EC 6.3.1.2]
- KPR0928_01210: sensor protein ZraS [K07709; EC 2.7.13.3]
- KPR0928_01215: transcriptional regulator [K07713]
- zraP (KPR0928_01205): zinc resistance protein [K07803]
- KPR0928_13120: acetyl-CoA acetyltransferase [K00626; EC 2.3.1.9]
- KPR0928_14960: acetyl-CoA acetyltransferase [K00626; EC 2.3.1.9]
- KPR0928_21080: acetyl-CoA acetyltransferase [K00626; EC 2.3.1.9]
- KPR0928_13270: ABC transporter substrate-binding protein [K08478]
- KPR0928_13265: histidine kinase [K08475; EC 2.7.13.3]
- KPR0928_13260: transcriptional regulator [K08476]
- KPR0928_13275: phosphoglycerate transporter [K11382]
- KPR0928_24570: C4-dicarboxylate transporter [K11103]
- KPR0928_23165: RNA polymerase factor sigma-54 [K03092]
- KPR0928_19300: histidine kinase [K07711; EC 2.7.13.3]
- KPR0928_19290: response regulator GlrR [K07715]
- artP (KPR0928_07475): arginine transporter ATP-binding subunit [K10004; EC 7.4.2.1]
- KPR0928_07480: amino acid ABC transporter permease [K10002]
- KPR0928_07485: amino acid ABC transporter permease [K10003]
- KPR0928_07490: amino acid transporter [K10001]
- KPR0928_23885: Crp/Fnr family transcriptional regulator [K10914]
- KPR0928_12800: glutaminase [K01425; EC 3.5.1.2]
- KPR0928_07785: cytochrome d terminal oxidase subunit 1 [K00425; EC 7.1.1.7]
- KPR0928_10290: cytochrome D ubiquinol oxidase subunit I [K00425; EC 7.1.1.7]
- KPR0928_14340: cytochrome D ubiquinol oxidase subunit I [K00425; EC 7.1.1.7]
- KPR0928_07790: cytochrome d ubiquinol oxidase subunit 2 [K00426; EC 7.1.1.7]
- KPR0928_10295: ubiquinol oxidase subunit II [K00426; EC 7.1.1.7]
- KPR0928_14345: ubiquinol oxidase subunit II [K00426; EC 7.1.1.7]
- KPR0928_22305: membrane protein [K12340]
- KPR0928_17470: polysaccharide export protein Wza [K01991]
- KPR0928_17465: protein tyrosine phosphatase [K25307; EC 3.1.3.48]
- KPR0928_17460: tyrosine protein kinase [K16692; EC 2.7.10.3]
- KPR0928_00715: UDP-N-acetylglucosamine 2-epimerase [K01791; EC 5.1.3.14]
- wecC (KPR0928_00720): UDP-N-acetyl-D-mannosamine dehydrogenase [K02472; EC 1.1.1.336]
- KPR0928_08010: acyl-CoA thioesterase [K01051; EC 3.1.1.11]

This pathway is Two-component system - Klebsiella pneumoniae subsp. pneumoniae KPR0928.
KEGG pathway kpq02020
Class: Environmental Information Processing > Signal transduction
